Pathway: Glyoxylate and dicarboxylate metabolism - Vibrio vulnificus MO6-24/O
KEGG pathway vvm00630
Organism: Vibrio vulnificus MO6-24/O (Prokaryotes > Bacteria > other Gammaproteobacteria > Vibrio)
Genes are placed on KEGG's reference pathway by orthology. The organism may not use every step.
Class: Metabolism > Carbohydrate metabolism

Glyoxylate cycle (module M00012, complete in this genome)
Step 1: Acetyl-CoA + Oxaloacetate <=> Citrate. Citrate + CoA <=> Acetyl-CoA + H2O + Oxaloacetate (R00351, EC 2.3.3.1, 2.3.3.5). Catalysed by citrate synthase: VVMO6_02200; 2-methylcitrate synthase: VVMO6_01689.
Step 2: Citrate <=> cis-Aconitate. Citrate <=> cis-Aconitate + H2O (R01325, EC 4.2.1.3). Catalysed by aconitate hydratase 2 / 2-methylisocitrate dehydratase: VVMO6_00551.
Step 3: cis-Aconitate <=> Isocitrate. Isocitrate <=> cis-Aconitate + H2O (R01900, EC 4.2.1.3). Catalysed by aconitate hydratase 2 / 2-methylisocitrate dehydratase: VVMO6_00551.
Step 4: Isocitrate => Glyoxylate. Isocitrate <=> Succinate + Glyoxylate (R00479, EC 4.1.3.1). Catalysed by isocitrate/methylisocitrate lyase: VVMO6_02452.
Step 5: Acetyl-CoA + Glyoxylate <=> (S)-Malate. (S)-Malate + CoA <=> Acetyl-CoA + H2O + Glyoxylate (R00472, EC 2.3.3.9). Catalysed by malate synthase: VVMO6_02453.
Step 6: (S)-Malate <=> Oxaloacetate. (S)-Malate + NAD+ <=> Oxaloacetate + NADH + H+ (R00342, EC 1.1.1.37). Catalysed by malate dehydrogenase: VVMO6_02669.

Photorespiration (module M00532, partly present)
Step 1: D-Ribulose 1,5-bisphosphate => 2-Phosphoglycolate + 3-Phospho-D-glycerate. Reaction R03140. No gene is listed for this step.
Step 2: 2-Phosphoglycolate => Glycolate. 2-Phosphoglycolate + H2O <=> Glycolate + Orthophosphate (R01334, EC 3.1.3.18). Catalysed by phosphoglycolate phosphatase: VVMO6_00253.
Step 3: Glycolate + Oxygen <=> Glyoxylate + Hydrogen peroxide. Reaction R00475. No gene is listed for this step.
Step 4: Hydrogen peroxide => Oxygen. 2 Hydrogen peroxide <=> Oxygen + 2 H2O (R00009, EC 1.11.1.6). Catalysed by catalase: VVMO6_03249.
Step 5: From the product of step 3: Glyoxylate + L-Glutamate => 2-Oxoglutarate + Glycine. Glycine + 2-Oxoglutarate <=> Glyoxylate + L-Glutamate (R00372, EC 2.6.1.44). Catalysed by alanine-glyoxylate transaminase / serine-glyoxylate transaminase / serine-pyruvate transaminase: VVMO6_00355.
* Alternative to step 5: Glyoxylate => Glycine. L-Alanine + Glyoxylate <=> Pyruvate + Glycine (R00369, EC 2.6.1.44). Catalysed by alanine-glyoxylate transaminase / serine-glyoxylate transaminase / serine-pyruvate transaminase: VVMO6_00355.
Step 6: Glycine => L-Serine. 5,10-Methylenetetrahydrofolate + Glycine + H2O <=> Tetrahydrofolate + L-Serine (R00945, EC 2.1.2.1). Catalysed by glycine hydroxymethyltransferase: VVMO6_02320, VVMO6_03687.
Step 7: L-Serine + Glyoxylate <=> Hydroxypyruvate + Glycine (R00588, EC 2.6.1.45). Catalysed by alanine-glyoxylate transaminase / serine-glyoxylate transaminase / serine-pyruvate transaminase: VVMO6_00355.
Step 8: Hydroxypyruvate => D-Glycerate. D-Glycerate + NAD+ <=> Hydroxypyruvate + NADH + H+ (R01388, EC 1.1.1.29). Catalysed by glycerate dehydrogenase: VVMO6_00389.
Step 9: D-Glycerate => 3-Phospho-D-glycerate. Reaction R01514. No gene is listed for this step.
Step 10: From the product of step 7: Glycine => Ammonia. Glycine + Tetrahydrofolate + NAD+ <=> 5,10-Methylenetetrahydrofolate + Ammonia + CO2 + NADH + H+ (R01221, EC 1.4.1.27). Catalysed by glycine cleavage system P protein (glycine dehydrogenase): VVMO6_03685; dihydrolipoyl dehydrogenase: VVMO6_00534; glycine cleavage system T protein (aminomethyltransferase): VVMO6_03690; glycine cleavage system H protein: VVMO6_03686.

Further reactions
* Acetyl-CoA => Acetoacetyl-CoA. 2 Acetyl-CoA <=> CoA + Acetoacetyl-CoA (R00238, EC 2.3.1.9). Catalysed by acetyl-CoA C-acetyltransferase: VVMO6_04114, VVMO6_03959.
* Acetoacetyl-CoA => (R)-3-Hydroxybutanoyl-CoA. (R)-3-Hydroxybutanoyl-CoA + NADP+ <=> Acetoacetyl-CoA + NADPH + H+ (R01977, EC 1.1.1.36). Catalysed by acetoacetyl-CoA reductase: VVMO6_04115.
* Formate <=> CO2. Formate + NAD+ <=> H+ + CO2 + NADH (R00519, EC 1.17.1.9). Catalysed by formate dehydrogenase major subunit: VVMO6_01495, VVMO6_03161; formate dehydrogenase iron-sulfur subunit: VVMO6_01496; formate dehydrogenase subunit gamma: VVMO6_01497.
* Glycolate <=> Glyoxylate. Glycolate + NAD+ <=> Glyoxylate + NADH + H+ (R00717, EC 1.1.1.29). Catalysed by glycerate dehydrogenase: VVMO6_00389.
* L-Glutamate => L-Glutamine. ATP + L-Glutamate + Ammonia <=> ADP + Orthophosphate + L-Glutamine (R00253, EC 6.3.1.2). Catalysed by glutamine synthetase: VVMO6_02883.
* D-Glycerate => 2-Phospho-D-glycerate. D-Glycerate + ATP <=> 2-Phospho-D-glycerate + ADP (R08572, EC 2.7.1.165). Catalysed by glycerate 2-kinase: VVMO6_00552.
* Acetate => Acetyl-CoA. ATP + Acetate + CoA <=> AMP + Diphosphate + Acetyl-CoA (R00235, EC 6.2.1.1). Catalysed by acetyl-CoA synthetase: VVMO6_00187.
* 4-Hydroxy-2-oxoglutarate <=> Pyruvate + Glyoxylate (R00470, EC 4.1.3.42). Catalysed by 2-dehydro-3-deoxyphosphogluconate aldolase / (4S)-4-hydroxy-2-oxoglutarate aldolase: VVMO6_00079, VVMO6_04464, VVMO6_04299.
* N-Formylderivatives => Formate. 10-Formyltetrahydrofolate + H2O <=> Formate + Tetrahydrofolate (R00944, EC 3.5.1.10). Catalysed by formyltetrahydrofolate deformylase: VVMO6_02180.

Compounds on the reference map, across all species
Oxygen; CO2; Ammonia; Pyruvate; Acetyl-CoA; L-Glutamate; 2-Oxoglutarate; Hydrogen peroxide; Acetate; Oxaloacetate; Glycine; Succinate; Glyoxylate; Formate; L-Glutamine; L-Serine; Succinyl-CoA; Propanoyl-CoA; Glycerone phosphate; Butanoyl-CoA; (S)-Malate; Citrate; Glycolate; Hydroxypyruvate; 3-Phospho-D-glycerate; Oxalate; D-Glycerate; Glycolaldehyde; Isocitrate; Oxalyl-CoA; Acetoacetyl-CoA; cis-Aconitate; meso-Tartaric acid; 2-Phospho-D-glycerate; (S)-Methylmalonyl-CoA; Formyl-CoA; Crotonoyl-CoA; Pentanoyl-CoA; (R,R)-Tartaric acid; Dihydroxyfumarate; 2-Phosphoglycolate; 4-Hydroxy-2-oxoglutarate; 2-Hydroxy-3-oxopropanoate; D-Ribulose 1,5-bisphosphate; (R)-Methylmalonyl-CoA; Ethylene glycol; Mesaconate; 3-Ethylmalate; 3-Oxalomalate; 3-Propylmalate; Formyl phosphate; 2-Hydroxy-3-oxoadipate; 2-Hydroxy-3-oxosuccinate; trans-2,3-Epoxysuccinate; (R)-3-Hydroxybutanoyl-CoA; L-threo-3-Methylaspartate; L-Malyl-CoA; L-erythro-3-Methylmalyl-CoA; 2-Methylfumaryl-CoA; N-Formylderivatives; (2S)-Ethylmalonyl-CoA; (2S)-Methylsuccinyl-CoA; (2R)-Ethylmalonyl-CoA; D-Ribulose 1-phosphate

Modules complete in this genome
* Glyoxylate cycle (M00012)
* Glycine cleavage system (M00621)

Related pathways
* Glycolysis / Gluconeogenesis; Citrate cycle (TCA cycle); Pentose phosphate pathway; Ascorbate and aldarate metabolism; Fatty acid degradation; Purine metabolism; Alanine, aspartate and glutamate metabolism; Glycine, serine and threonine metabolism; Pyruvate metabolism; Carbon fixation by Calvin cycle; Vitamin B6 metabolism; Nitrogen metabolism
